Cardiolipin Biosynthesis CL(i-13:0/a-13:0/i-21:0/i-21:0)[rac] (SMP0409125)

Organism: Mus musculus
Category: Metabolite Pathway / Metabolic

Summary:
Cardiolipin (CL) is an important component of the inner mitochondrial membrane where it constitutes about 20% of the total lipid composition. It is essential for the optimal function of numerous enzymes that are involved in mitochondrial energy metabolism (Wikipedia). Cardiolipin biosynthesis occurs mainly in the mitochondria, but there also exists an alternative synthesis route for CDP-diacylglycerol that takes place in the endoplasmic reticulum. This second route may supplement this pathway. All membrane-localized enzymes are coloured dark green in the image. First, dihydroxyacetone phosphate (or glycerone phosphate) from glycolysis is used by the cytosolic enzyme glycerol-3-phosphate dehydrogenase [NAD(+)] to synthesize sn-glycerol 3-phosphate. Second, the mitochondrial outer membrane enzyme glycerol-3-phosphate acyltransferase esterifies an acyl-group to the sn-1 position of sn-glycerol 3-phosphate to form 1-acyl-sn-glycerol 3-phosphate (lysophosphatidic acid or LPA). Third, the enzyme 1-acyl-sn-glycerol-3-phosphate acyltransferase converts LPA into phosphatidic acid (PA or 1,2-diacyl-sn-glycerol 3-phosphate) by esterifying an acyl-group to the sn-2 position of the glycerol backbone. PA is then transferred to the inner mitochondrial membrane to continue cardiolipin synthesis. Fourth, magnesium-dependent phosphatidate cytidylyltransferase catalyzes the conversion of PA into CDP-diacylglycerol. Fifth, CDP-diacylglycerol--glycerol-3-phosphate 3-phosphatidyltransferase synthesizes phosphatidylglycerophosphate (PGP). Sixth, phosphatidylglycerophosphatase and protein-tyrosine phosphatase dephosphorylates PGP to form phosphatidylglycerol (PG). Last, cardiolipin synthase catalyzes the synthesis of cardiolipin by transferring a phosphatidyl group from a second CDP-diacylglycerol to PG. It requires a divalent metal cation cofactor.

Reactions among these elements:
1. Dihydroxyacetone phosphate + NADH => Glycerol 3-phosphate + NAD; enzyme: Glycerol-3-phosphate dehydrogenase [NAD(+)], cytoplasmic (Gpd1)
2. Isotridecanoyl-CoA + Glycerol 3-phosphate => Coenzyme A + LysoPA(i-13:0/0:0); enzyme: Glycerol-3-phosphate acyltransferase
3. LysoPA(i-13:0/0:0) + Anteisotridecanoyl-CoA => PA(i-13:0/a-13:0) + Coenzyme A; enzyme: 1-Acyl-sn-glycerol-3-phosphate acyltransferase epsilon
4. Cytidine triphosphate + PA(i-13:0/a-13:0) => Pyrophosphate + CDP-DG(i-13:0/a-13:0); enzyme: Phosphatidate cytidylyltransferase 2
5. CDP-DG(i-13:0/a-13:0) + Glycerol 3-phosphate => PGP(i-13:0/a-13:0) + Cytidine monophosphate; enzyme: CDP-diacylglycerol--glycerol-3-phosphate 3-phosphatidyltransferase, mitochondrial

Proteins:
Glycerol-3-phosphate dehydrogenase [NAD(+)], cytoplasmic (Gpd1, P13707); Glycerol-3-phosphate dehydrogenase [NAD(+)], cytoplasmic (Gpd1, Q5DTS5); 1-Acyl-sn-glycerol-3-phosphate acyltransferase epsilon (Agpat5, Q9D1E8); 1-acyl-sn-glycerol-3-phosphate acyltransferase epsilon (Agpat5, Q8CGN6); Phosphatidate cytidylyltransferase 2 (Cds2, Q99L43); Phosphatidate cytidylyltransferase 2 (Cds2, Q6NSU1); CDP-diacylglycerol--glycerol-3-phosphate 3-phosphatidyltransferase, mitochondrial (Pgs1, Q8BHF7); CDP-diacylglycerol--glycerol-3-phosphate 3-phosphatidyltransferase, mitochondrial (Pgs1, Q8R4R7); Phosphatidylglycerophosphatase and protein-tyrosine phosphatase 1 (Ptpmt1, Q66GT5); Phosphatidylglycerophosphatase and protein-tyrosine phosphatase 1 (Ptpmt1, Q9D622); Glycerol-3-phosphate acyltransferase; Cardiolipin synthase

Genes in the diagram:
Gpam, Crls1

Metabolites:
Anteisotridecanoyl-CoA; CDP-DG(i-13:0/a-13:0); CDP-DG(i-21:0/i-21:0); Coenzyme A; Cytidine monophosphate; Cytidine triphosphate; Dihydroxyacetone phosphate; Glycerol 3-phosphate; Hydrogen Ion; Isotridecanoyl-CoA; LysoPA(i-13:0/0:0); NAD; NADH; PA(i-13:0/a-13:0); PG(16:0/16:0); PGP(i-13:0/a-13:0); Phosphate; Pyrophosphate; Water

References:
PMID 3027100, PMID 3755721, PMID 3015943, PMID 1721057, PMID 16682971, PMID 16141072